Alternate Carbon, Levulinate Metabolism in an organism or community that the file does not name
Subsystem of P3_C5 (Mvgnu/glyclact), a genome-scale metabolic model of an organism or community that the file does not name. It holds 7 reactions and 1 gene.
The model file names no subsystems; reactions are grouped by the subsystem or pathway that their identifiers have in BiGG, VMH, KEGG or MetaCyc, so a group may be only a fragment of its pathway.

reaction | equation | compartment | EC | gene rule | PMID
LEVUACOAL: Levulinate CoA ligase | 4 Oxopentanoate + ATP + CoA => 4 Oxopentanoyl CoA + AMP + Diphosphate | cytosol | - | - | -
4OXPTCOADHx: 4 Oxopentanoyl CoA 4 dehydrogenase (NAD) | 4 Oxopentanoyl CoA + H+ + NADH => 4 Hydroxypentanoyl CoA + NAD+ | cytosol | - | BDJHCADA_05525 | -
4HPTNCOAK: 4 Hydroxypentanoyl CoA kinase | 4 Hydroxypentanoyl CoA + ATP => 4 Phosphooxypentanoyl CoA + ADP + H+ | cytosol | - | - | -
4POPCOAM: 4 (Phosphooxy pentanoyl CoA mutase | 4 Phosphooxypentanoyl CoA => 3 Pentenoyl CoA + Phosphate | cytosol | - | - | -
4POPCOAM2: 4 (Phosphooxy pentanoyl CoA mutase | 3 Pentenoyl CoA <=> 2 Pentenoyl CoA | cytosol | - | - | -
4POPCOAM3: 4 (Phosphooxy pentanoyl CoA mutase | 2 Pentenoyl CoA + H2O => 3-Hydroxypentoyl-CoA | cytosol | - | - | -
4OXPTCOADHy: 4 Oxopentanoyl CoA 4 dehydrogenase (NADP) | 4 Oxopentanoyl CoA + H+ + NADPH => 4 Hydroxypentanoyl CoA + NADP+ | cytosol | - | BDJHCADA_05525 | -